THF Metabolism in Helicobacter pylori 26695
Subsystem of iIT341_min_medI_gpr (pvilaca/metabolicmodels), a genome-scale metabolic model of Helicobacter pylori 26695. It holds 5 reactions and 2 genes.

- 5,10-Methylenetetrahydrofolate + NADP+ <=> 5,10-Methenyltetrahydrofolate + NADPH in the cytosol. methylenetetrahydrofolate dehydrogenase (NADP) (EC 1.5.1.5), encoded by HP0577.
- H2O + 5,10-Methenyltetrahydrofolate <=> 10-Formyltetrahydrofolate + H+ in the cytosol. methenyltetrahydrofolate cyclohydrolase (EC 1.5.1.15, 3.5.4.9), encoded by HP0577.
- 10-Formyltetrahydrofolate + H2O => Formate + H+ + 5,6,7,8-Tetrahydrofolate in the cytosol. formyltetrahydrofolate deformylase (EC 3.5.1.10), encoded by HP1434.
- ATP + Formate + 5,6,7,8-Tetrahydrofolate => 10-Formyltetrahydrofolate + ADP + Phosphate in the cytosol. formate-tetrahydrofolate ligase (EC 6.3.4.3), encoded by HP0577.
- 2 H+ + 5,10-Methylenetetrahydrofolate + NADH => 5-Methyltetrahydrofolate + NAD+ in the cytosol. 5,10-methylenetetrahydrofolate reductase (NADH) (EC 1.5.1.20), no gene assigned.